One subsystem of Rectum.out.p_ctg.gfa.seq.fa.len.linear.fa.bin.721 (ParkinsonLab/ChickenGIT_modeling), a genome-scale metabolic model of an organism or community that the file does not name: 7 reactions and 3 genes.

reaction | equation | compartment | EC | gene rule | PMID
L-Cysteine hydrogen-sulfide-lyase (deaminating; pyruvate-forming) | H2O + L-Cysteine -> H+ + NH3 + Pyruvate + H2S | cytosol | 4.4.1.1, 4.4.1.28 | sequence_2_1008411_1007344 or sequence_2_169730_168363 or sequence_2_34660_35826 | -
L-Cystine L-Cysteine-lyase (deaminating) | H2O + L-Cystine <-> NH3 + Pyruvate + Thiocysteine | cytosol | 4.4.1.13, 4.4.1.6, 4.4.1.8 | sequence_2_1008411_1007344 or sequence_2_34660_35826 | -
Cystathionine L-homocysteine-lyase (deaminating) | H2O + Cystathionine -> NH3 + Pyruvate + Homocysteine | cytosol | 4.4.1.13, 4.4.1.6, 4.4.1.8 | sequence_2_1008411_1007344 or sequence_2_34660_35826 | -
Selenocystathionine L-homocysteine-lyase (deaminating) | H2O + Selenocystathionine -> NH3 + Pyruvate + Selenohomocysteine | cytosol | 4.4.1.13, 4.4.1.6, 4.4.1.8 | sequence_2_1008411_1007344 or sequence_2_34660_35826 | -
S-Alkyl-L-cysteine alkylthiol-lyase (deaminating) | H2O + H+ + S-Alkyl-L-cysteine -> NH3 + Pyruvate + Alkyl thiol | cytosol | 4.4.1.13, 4.4.1.6, 4.4.1.8 | sequence_2_1008411_1007344 or sequence_2_34660_35826 | -
RS-CH2-CH(NH3+)COO- thiol-lyase (deaminating) | H2O + H+ + S-Aryl-L-cysteine -> NH3 + Pyruvate + RSH | cytosol | 4.4.1.13, 4.4.1.6, 4.4.1.8 | sequence_2_1008411_1007344 or sequence_2_34660_35826 | -
L-cystathionine L-homocysteine-lyase (deaminating; pyruvate-forming) | H2O + (2R)-2-azaniumyl-4-{[(2R)-2-azaniumyl-2-carboxylatoethyl]sulfanyl}butanoate -> NH3 + Pyruvate + Homocysteine | cytosol | 4.4.1.13, 4.4.1.6, 4.4.1.8 | sequence_2_1008411_1007344 or sequence_2_34660_35826 | -

Subsystem: L-methionine biosynthesis I